Organism: Escherichia coli
Category: Metabolite Pathway / Metabolic
Propagated by homology from SMP0650331

Description:
The biosynthesis of ursocholic acid, a secondary bile acid, is closely associated with the enzymatic activities encoded by the hdh operon in Clostridium absonum. This operon includes two contiguous genes: hdhA, encoding the 7α-hydroxysteroid dehydrogenase (7α-HSDH), and hdhB, coding for the 7β-hydroxysteroid dehydrogenase (7β-HSDH). The process begins with the enzyme 7α-HSDH, which catalyzes the oxidation of cholic acid (CA) at the 7α-hydroxy position, converting it into a 7-keto intermediate. Subsequently, the 7β-HSDH reduces this keto intermediate, but in a stereoselective manner that introduces a 7β-hydroxy group, resulting in the formation of ursocholic acid. The operon appears to be co-regulated, facilitating a coordinated response to bile acids, with promoter and regulatory sequences identified upstream of hdhA and hdhB. The biosynthetic pathway mediated by this operon exemplifies a stereospecific transformation that alters the aromatic configuration of bile acids, enabling bacteria like C. absonum to produce functionally diverse secondary bile acids such as ursocholic acid, which play pivotal roles in host-microbiome interactions and possess potential therapeutic properties.

Pathway: 3α,7β-dihydroxy-12-oxo-5β-cholanate secondary bile acid biosynthesis (hdh operon) (SMP0690073)